Terpenoid backbone biosynthesis in Streptococcus pneumoniae CDC1873 00
Subsystem of AGORA2 Streptococcus pneumoniae CDC1873 00, a genome-scale metabolic model of Streptococcus pneumoniae CDC1873 00, version 2.01. It holds 9 reactions and 1 gene.

1. 1-deoxy-D-xylulose 5-phosphate synthase, EC 4.1.3.37
   Glyceraldehyde 3-phosphate + H+ + Pyruvate -> CO2 + 1-deoxy-D-xylulose 5-phosphate  (cytosol)

2. 1-deoxy-D-xylulose reductoisomerase, EC 1.1.1.267
   1-deoxy-D-xylulose 5-phosphate + H+ + NADPH -> 2-C-methyl-D-erythritol 4-phosphate + NADP+  (cytosol)

3. 2-C-methyl-D-erythritol 4-phosphate cytidylyltransferase, EC 2.7.7.60
   2-C-methyl-D-erythritol 4-phosphate + CTP + H+ -> 4-(cytidine 5-diphospho)-2-C-methyl-D-erythritol + Diphosphate  (cytosol)
   Genes: SP187300_RS13240

4. 4-(cytidine 5-diphospho)-2-C-methyl-D-erythritol kinase, EC 2.7.1.148
   4-(cytidine 5-diphospho)-2-C-methyl-D-erythritol + ATP -> 2-phospho-4-(cytidine 5-diphospho)-2-C-methyl-D-erythritol + ADP + H+  (cytosol)

5. 2-C-methyl-D-erythritol 2,4-cyclodiphosphate synthase, EC 4.6.1.12
   2-phospho-4-(cytidine 5-diphospho)-2-C-methyl-D-erythritol -> 2-C-methyl-D-erythritol 2,4-cyclodiphosphate + CMP  (cytosol)

6. 2C-methyl-D-erythritol 2,4 cyclodiphosphate dehydratase, EC 1.17.7.1
   2-C-methyl-D-erythritol 2,4-cyclodiphosphate + NADH -> 1-hydroxy-2-methyl-2-(E)-butenyl 4-diphosphate + H2O + NAD+  (cytosol)

7. 1-hydroxy-2-methyl-2-(E)-butenyl 4-diphosphate reductase (dmpp), EC 1.17.1.2
   1-hydroxy-2-methyl-2-(E)-butenyl 4-diphosphate + H+ + NADH -> Dimethylallyl diphosphate + H2O + NAD+  (cytosol)

8. prenyl transferase, EC 2.5.1.30
   Farnesyl diphosphate + 4 Isopentenyl diphosphate -> all-trans-Heptaprenyl diphosphate + 4 Diphosphate  (cytosol)

9. all-trans-Heptaprenyltransferase, EC 2.5.1.90
   all-trans-Heptaprenyl diphosphate + Isopentenyl diphosphate -> all-trans-Octaprenyl diphosphate + Diphosphate  (cytosol)